One subsystem of 571.376 (emmamglass/ProbioticsAndWomensHealth), a genome-scale metabolic model of Klebsiella oxytoca: 80 reactions and 83 genes.
The model file names no subsystems; reactions are grouped by the subsystem or pathway that their identifiers have in BiGG, VMH, KEGG or MetaCyc, so a group may be only a fragment of its pathway.
The model names genes by KEGG entries, such as kox:KOX_10270. These are probably homologs, not this organism's own genes.

- dCMP + H2O → Deoxycytidine + Phosphate in the cytosol. 5'-Nucleotidase (Dcmp) (EC 3.1.3.-, 3.1.3.5), encoded by kox:KOX_10270 or eae:EAE_24445 or kox:KOX_01045 or csh:Closa_3590 or bih:BIP78_1623 or kox:KOX_04655 or koe:A225_0636 or kox:KOX_13075 or klw:DA718_28800.
- H2O + H+ + Deoxycytidine ⇌ NH3 + Deoxyuridine in the cytosol. Deoxycytidine aminohydrolase (EC 3.5.4.14, 3.5.4.5), encoded by dau:Daud_2046 or koe:A225_4043.
- Deoxyuridine + Phosphate ⇌ Uracil + deoxyribose-1-phosphate in the cytosol. deoxyuridine:orthophosphate 2-deoxy-D-ribosyltransferase (EC 2.4.2.1, 2.4.2.23, 2.4.2.3), encoded by klw:DA718_24480 or apv:Apar_0977 or kox:KOX_07495 or kox:KOX_10310 or kox:KOX_07765 or cyo:CD187_14930.
- Phosphate + Uridine ⇌ Uracil + Ribose 1-phosphate in the cytosol. Uridine:Phosphate Alpha-D-Ribosyltransferase (EC 2.4.2.2, 2.4.2.3), encoded by kox:KOX_07495 or kox:KOX_12425 or kox:KOX_07765.
- Uracil + PRPP → PPi + H+ + UMP in the cytosol. UMP diphosphorylase (EC 2.4.2.9), encoded by kox:KOX_27140.
- UMP + H2O → Uridine + Phosphate in the cytosol. Rxnqt-4150 (EC 3.1.3.5), encoded by kox:KOX_10270 or kox:KOX_01045 or csh:Closa_3590 or bih:BIP78_1623 or kox:KOX_04655 or koe:A225_0636 or kox:KOX_13075 or klw:DA718_28800.
- ITP + Uridine ⇌ H+ + IDP + UMP in the cytosol. ITP:uridine 5'-phosphotransferase (EC 2.7.1.48), encoded by kox:KOX_25245 or djj:COP05_03410.
- ITP + Cytidine ⇌ CMP + H+ + IDP in the cytosol. ITP:cytidine 5'-phosphotransferase (EC 2.7.1.48), encoded by kox:KOX_25245 or djj:COP05_03410.
- ATP + H+ + UMP ⇌ ADP + UDP in the cytosol. Ump Kinase (EC 2.7.4.14, 2.7.4.22, 2.7.4.4), encoded by eas:Entas_0768 or kox:KOX_16005.
- Uridine + dUTP ⇌ H+ + UMP + dUDP in the cytosol. dUTP:uridine 5'-phosphotransferase (EC 2.7.1.48), encoded by kox:KOX_25245 or djj:COP05_03410.
- dGTP + Uridine ⇌ H+ + UMP + dGDP in the cytosol. dGTP:uridine 5'-phosphotransferase (EC 2.7.1.48), encoded by kox:KOX_25245 or djj:COP05_03410.
- GTP + Uridine ⇌ GDP + H+ + UMP in the cytosol. GTP:uridine 5'-phosphotransferase (EC 2.7.1.48), encoded by kox:KOX_25245 or djj:COP05_03410.
- UTP + Uridine ⇌ UDP + H+ + UMP in the cytosol. UTP:uridine 5'-phosphotransferase (EC 2.7.1.48), encoded by kox:KOX_25245 or djj:COP05_03410.
- Uridine + dCTP ⇌ H+ + UMP + dCDP in the cytosol. dCTP:uridine 5'-phosphotransferase (EC 2.7.1.48), encoded by kox:KOX_25245 or djj:COP05_03410.
- Uridine + TTP ⇌ H+ + UMP + dTDP in the cytosol. dTTP:uridine 5'-phosphotransferase (EC 2.7.1.48), encoded by kox:KOX_25245 or djj:COP05_03410.
- ATP + Uridine ⇌ ADP + H+ + UMP in the cytosol. ATP:uridine 5'-phosphotransferase (EC 2.7.1.48), encoded by kox:KOX_25245 or djj:COP05_03410.
- dATP + Uridine ⇌ H+ + UMP + dADP in the cytosol. dATP:uridine 5'-phosphotransferase (EC 2.7.1.48), encoded by kox:KOX_25245 or djj:COP05_03410.
- dATP + Cytidine ⇌ CMP + H+ + dADP in the cytosol. dATP:cytidine 5'-phosphotransferase (EC 2.7.1.48), encoded by kox:KOX_25245 or djj:COP05_03410.
- ATP + H+ + dTMP ⇌ dTDP + ADP in the cytosol. Thymidylate Kinase (EC 2.7.4.12, 2.7.4.13, 2.7.4.9), encoded by ami:Amir_0293 or kox:KOX_17315.
- ATP + dTDP ⇌ TTP + ADP in the cytosol. Dtdp Phosphotransferase (EC 2.7.4.6), encoded by koe:A225_4373.
- TTP + Cytidine ⇌ CMP + H+ + dTDP in the cytosol. dTTP:cytidine 5'-phosphotransferase (EC 2.7.1.48), encoded by kox:KOX_25245 or djj:COP05_03410.
- CDP + trdrd ⇌ dCDP + H2O + trdox in the cytosol. 2'-Deoxycytidine diphosphate:oxidized-thioredoxin 2'-oxidoreductase (EC 1.17.4.1), encoded by kok:KONIH1_22735 or jpo:G7058_09485 or kox:KOX_00445 or mcb:Mycch_1002 or koc:AB185_15965 or klw:DA718_08685.
- ATP + dCDP ⇌ dCTP + ADP in the cytosol. Dcdp Phosphotransferase (EC 2.7.4.6), encoded by koe:A225_4373.
- dCTP + Cytidine ⇌ CMP + H+ + dCDP in the cytosol. dCTP:cytidine 5'-phosphotransferase (EC 2.7.1.48), encoded by kox:KOX_25245 or djj:COP05_03410.
- ATP + H+ + dCMP ⇌ ADP + dCDP in the cytosol. Cytidylate Kinase (EC 2.7.4.14, 2.7.4.25), encoded by kox:KOX_16005.
- H2O + H+ + dCTP ⇌ NH3 + dUTP in the cytosol. Dctp Deaminase (EC 3.5.4.13), encoded by kox:KOX_25240.
- ATP + dUDP ⇌ dUTP + ADP in the cytosol. Dudp Phosphotransferase (EC 2.7.4.6), encoded by koe:A225_4373.
- H2O + dUTP → PPi + 2 H+ + dUMP in the cytosol. Dutp Pyrophosphatase (EC 3.6.1.19, 3.6.1.23), encoded by kva:Kvar_0120 or kox:KOX_02715 or cst:CLOST_0588.
- dUMP + H2O → Phosphate + Deoxyuridine in the cytosol. 5'-Nucleotidase (Dump) (EC 3.1.3.5), encoded by kox:KOX_10270 or eae:EAE_24445 or kox:KOX_01045 or csh:Closa_3590 or bih:BIP78_1623 or kox:KOX_04655 or koe:A225_0636 or kox:KOX_13075 or klw:DA718_28800.
- ATP + Deoxyuridine ⇌ ADP + H+ + dUMP in the cytosol. ATP:deoxyuridine 5'-phosphotransferase (EC 2.7.1.21), encoded by koc:AB185_18840.
- ATP + H+ + dUMP ⇌ ADP + dUDP in the cytosol. ATP:dUMP phosphotransferase (EC 2.7.4.4, 2.7.4.9), encoded by ami:Amir_0293 or kox:KOX_17315.
- trdrd + UDP ⇌ dUDP + trdox + H2O in the cytosol. 2'-Deoxyuridine 5'-diphosphate:oxidized-thioredoxin (EC 1.17.4.1), encoded by kok:KONIH1_22735 or jpo:G7058_09485 or kox:KOX_00445 or mcb:Mycch_1002 or koc:AB185_15965 or klw:DA718_08685.
- dUTP + Cytidine ⇌ CMP + H+ + dUDP in the cytosol. dUTP:cytidine 5'-phosphotransferase (EC 2.7.1.48), encoded by kox:KOX_25245 or djj:COP05_03410.
- NADPH + H+ + trdox ⇌ NADP + trdrd in the cytosol. Thioredoxin Reductase (Nadph) (EC 1.6.4.5, 1.8.1.9), encoded by chy:CHY_0560 or hdl:HALDL1_09755 or git:C6V83_10585 or ipo:Ilyop_2474 or elm:ELI_0642 or tac:Ta0984 or kox:KOX_15885.
- 5-10-Methylenetetrahydrofolate + dUMP → Dihydrofolate + dTMP in the cytosol. 5,10-Methylenetetrahydrofolate:dUMP C-methyltransferase (EC 2.1.1.45), encoded by lbj:LBJ_0746 or kox:KOX_01605.
- dTMP + H2O → Thymidine + Phosphate in the cytosol. 5'-nucleotidase (dTMP) (EC 3.1.3.35, 3.1.3.5), encoded by kox:KOX_10270 or eae:EAE_24445 or kox:KOX_01045 or csh:Closa_3590 or bih:BIP78_1623 or kox:KOX_04655 or koe:A225_0636 or kox:KOX_13075 or klw:DA718_28800.
- Phosphate + Thymidine ⇌ Thymine + deoxyribose-1-phosphate in the cytosol. Thymidine:Phosphate Deoxy-Alpha-D-Ribosyltransferase (EC 2.4.2.2, 2.4.2.4), encoded by kox:KOX_10310 or kox:KOX_12425.
- 5-Methylcytosine + H2O + H+ ⇌ Thymine + NH3 in the cytosol. 5-Methylcytosine aminohydrolase (EC 3.5.4.1), encoded by kox:KOX_14050 or kox:KOX_04555.
- Thymidine + ATP ⇌ dTMP + ADP + H+ in the cytosol. ATP:thymidine 5'-phosphotransferase (EC 2.7.1.21), encoded by koc:AB185_18840.
- dGTP + Cytidine ⇌ CMP + H+ + dGDP in the cytosol. dGTP:cytidine 5'-phosphotransferase (EC 2.7.1.48), encoded by kox:KOX_25245 or djj:COP05_03410.
- H2O + H+ + Cytidine ⇌ NH3 + Uridine in the cytosol. Cytidine Deaminase (EC 3.5.4.5), encoded by dau:Daud_2046 or koe:A225_4043.
- O2 + Uracil + FMNH2 → (2Z)-3-(carbamoylamino)prop-2-eneperoxoic acid + FMN in the cytosol. Uracil,Fmnh2:Oxygen Oxidoreductase (Uracil Hydroxylating, Ring-Opening) (EC 1.14.99.46), encoded by kox:KOX_16975 or koc:AB185_25130.
- (2Z)-3-(carbamoylamino)prop-2-eneperoxoic acid + H2O ⇌ (2Z)-3-aminoprop-2-eneperoxoic acid + H+ + Carbamate in the cytosol. (Z)-3-ureidoacrylate-peracid amidohydrolase (EC 3.5.1.-, 3.5.1.110), encoded by aht:ANTHELSMS3_02580 or kox:KOX_16995 or pri:PRIO_2645.
- Uracil + ribose-5-phosphate ⇌ H2O + Pseudouridine 5'-phosphate in the cytosol. 5-ribosyluracil 5-phosphate synthetase (EC 3.2.-.-, 4.2.1.70), encoded by klw:DA718_09010.
- Pseudouridine + ATP ⇌ Pseudouridine 5'-phosphate + ADP + H+ in the cytosol. ATP:pseudouridine 5'-phosphotransferase (EC 2.7.1.83), encoded by kox:KOX_25790 or kox:KOX_25805.
- Cytosine + Ribose 1-phosphate → Phosphate + Cytidine in the cytosol. Cytidine:orthophosphate alpha-D-ribosyltransferase (EC 2.4.2.2), encoded by kox:KOX_12425.
- UTP + Cytidine ⇌ UDP + CMP + H+ in the cytosol. UTP:cytidine 5'-phosphotransferase (EC 2.7.1.48), encoded by kox:KOX_25245 or djj:COP05_03410.
- ATP + Cytidine ⇌ ADP + CMP + H+ in the cytosol. ATP:cytidine 5'-phosphotransferase (EC 2.7.1.-, 2.7.1.213, 2.7.1.48), encoded by kox:KOX_25245 or djj:COP05_03410.
- GTP + Cytidine ⇌ GDP + CMP + H+ in the cytosol. GTP:cytidine 5'-phosphotransferase (EC 2.7.1.-, 2.7.1.48), encoded by kox:KOX_25245 or djj:COP05_03410.
- CMP + H2O → Cytidine + Phosphate in the cytosol. Cytidine-5'-Monophosphate Phosphohydrolase (EC 3.1.3.5, 3.1.3.91), encoded by kox:KOX_10270 or kox:KOX_01045 or csh:Closa_3590 or bih:BIP78_1623 or kox:KOX_04655 or koe:A225_0636 or kox:KOX_13075 or klw:DA718_28800.
- ATP + UDP ⇌ UTP + ADP in the cytosol. ATP:UDP phosphotransferase (EC 2.7.4.6), encoded by koe:A225_4373.
- H2O + ATP + L-Glutamine + UTP → ADP + Phosphate + L-Glutamate + CTP + 2 H+ in the cytosol. CTP synthase (EC 6.3.4.2), encoded by kox:KOX_01145 or hhm:BN341_18130 or dda:Dd703_3700.
- ATP + CDP ⇌ CTP + ADP in the cytosol. ATP:CDP phosphotransferase (EC 2.7.4.6), encoded by koe:A225_4373.
- CTP + H2O → PPi + CMP + 2 H+ in the cytosol. Ctp Diphosphohydrolase (Diphosphate-Forming) (EC 3.6.1.-, 3.6.1.65, 3.6.1.8), encoded by kox:KOX_01150.
- H2O + CTP + H+ ⇌ NH3 + UTP in the cytosol. CTP aminohydrolase (EC 3.5.4.13), encoded by kox:KOX_25240.
- ATP + NH3 + UTP → ADP + Phosphate + CTP + 2 H+ in the cytosol. Utp:Ammonia Ligase (Adp-Forming) (EC 6.3.4.2), encoded by kox:KOX_01145 or hhm:BN341_18130 or dda:Dd703_3700.
- H2O + UTP → PPi + 2 H+ + UMP in the cytosol. Uridine triphosphate pyrophosphohydrolase (EC 3.6.1.19, 3.6.1.8), encoded by kox:KOX_01150.
- 2'-Deoxy-5-hydroxymethylcytidine-5'-diphosphate + ATP ⇌ 2'-Deoxy-5-hydroxymethylcytidine-5'-triphosphate + ADP in the cytosol. Atp:2'-Deoxy-5-Hydroxymethylcytidine-5'-Diphosphate Phosphotransferase (EC 2.7.4.6), encoded by koe:A225_4373.
- Orotidylic acid + H+ → CO2 + UMP in the cytosol. ODCase (EC 4.1.1.23), encoded by kox:KOX_18440.
- H2CO3 + H2O + 2 ATP + L-Glutamine → 2 ADP + Phosphate + L-Glutamate + 2 H+ + Carbamoylphosphate in the cytosol. CARBPSYN-RXN (EC 6.3.5.5), encoded by haxi:HAALTHF_04080n or koe:A225_0840 or koe:A225_0839.
- L-Aspartate + Carbamoylphosphate → N-Carbamoyl-L-aspartate + Phosphate + H+ in the cytosol. ASPCARBTRANS-RXN (EC 2.1.3.2), encoded by smag:AN936_04810 or kox:KOX_09285 or kox:KOX_09290.
- H+ + N-Carbamoyl-L-aspartate ⇌ H2O + S-Dihydroorotate in the cytosol. Dihydroorotase (EC 3.5.2.3), encoded by koc:AB185_08700 or koe:A225_2291 or kom:HR38_07900.
- S-Dihydroorotate + NAD ⇌ Orotate + NADH + H+ in the cytosol. (S)-Dihydroorotate:Nad+ Oxidoreductase (EC 1.3.1.14, 1.3.3.2), encoded by acia:SE86_04515 or thr:TRQ7_03185.
- PPi + H+ + Orotidylic acid ⇌ PRPP + Orotate in the cytosol. OPRT (EC 2.4.2.10), encoded by kox:KOX_05965.
- S-Dihydroorotate + Chinone ⇌ Orotate + Quinol in the cytosol. (S)-dihydroorotate:quinone oxidoreductase (EC 1.3.5.2), encoded by kox:KOX_16135.
- 2',3'-Cyclic UMP + H2O ⇌ 3'-UMP + H+ in the cytosol. 2',3'-Cyclic UMP 3'-nucleotidohydrolase (EC 3.1.4.16), encoded by kll:BJF97_03440.
- H2O + 3'-UMP → Phosphate + Uridine in the cytosol. 3'-nucleotidase (3'-UMP) (EC 3.1.3.6), encoded by kll:BJF97_03440.
- 2',3'-Cyclic CMP + H2O ⇌ 3'-CMP + H+ in the cytosol. 2',3'-Cyclic CMP 3'-nucleotidohydrolase (EC 3.1.4.16), encoded by kll:BJF97_03440.
- H2O + 3'-CMP → Phosphate + Cytidine in the cytosol. 3'-nucleotidase (3'-cMP) (EC 3.1.3.6), encoded by kll:BJF97_03440.
- Hydrouracil + H2O ⇌ H+ + 3-Ureidopropanoate in the cytosol. Dihydropyrimidinase (EC 3.5.2.2), encoded by koe:A225_3542.
- 3-Ureidopropanoate + H2O + 2 H+ → beta-Alanine + CO2 + NH3 in the cytosol. Beta-ureidopropionase (EC 3.5.1.6), encoded by rbn:RBXJA2T_00395 or klw:DA718_20960 or kox:KOX_13725.
- Dihydrothymine + H2O ⇌ 3-Ureidoisobutyrate + H+ in the cytosol. 5,6-Dihydrothymine amidohydrolase (EC 3.5.2.2), encoded by koe:A225_3542.
- 3-Ureidoisobutyrate + H2O + 2 H+ → L-3-Amino-isobutyrate + CO2 + NH3 in the cytosol. 3-Ureidoisobutyrate amidohydrolase (EC 3.5.1.6), encoded by rbn:RBXJA2T_00395 or klw:DA718_20960 or kox:KOX_13725.
- H2O + CMP ⇌ Cytosine + alpha-D-Ribose 5-phosphate in the cytosol. Cytidine-5'-Monophosphate Phosphoribohydrolase (EC 3.2.2.10), encoded by kox:KOX_01220.
- H2O + H+ + Cytosine → NH3 + Uracil in the cytosol. Cytosine aminohydrolase (EC 3.5.4.1), encoded by kox:KOX_14050 or kox:KOX_04555.
- (2Z)-3-(carbamoylamino)prop-2-enoate + H2O → (2Z)-3-aminoprop-2-enoate + H+ + Carbamate in the cytosol. Ureidoacrylate Amidohydrolase (EC 3.5.1.110), encoded by aht:ANTHELSMS3_02580 or kox:KOX_16995 or pri:PRIO_2645.
- H2O + H+ + (2Z)-3-aminoprop-2-enoate ⇌ NH3 + 3-Oxopropanoate in the cytosol. R09983 (EC 3.5.1.-), encoded by kox:KOX_16985.
- Hydracrylic acid + NADP ⇌ NADPH + H+ + 3-Oxopropanoate in the cytosol. 3-Hydroxypropionate:Nadp+ Oxidoreductase (EC 1.1.1.-, 1.1.1.298), encoded by kox:KOX_21490 or kox:KOX_16980.
- ATP + CMP + H+ ⇌ ADP + CDP in the cytosol. Cytidylate Kinase (EC 2.7.4.14, 2.7.4.25), encoded by kox:KOX_16005.
- H2O + UDP-glucose → 2 H+ + Glucose-1-phosphate + UMP in the cytosol. Udpglucose Pyrophosphohydrolase (EC 3.6.1.45, 3.6.1.8, 3.6.1.9), encoded by kox:KOX_01150.

Genes: klw:DA718_24480, apv:Apar_0977, kox:KOX_07495, kox:KOX_10310, kox:KOX_07765, cyo:CD187_14930, acia:SE86_04515, thr:TRQ7_03185, kox:KOX_10270, eae:EAE_24445, kox:KOX_01045, csh:Closa_3590, bih:BIP78_1623, kox:KOX_04655, koe:A225_0636, kox:KOX_13075, klw:DA718_28800, kok:KONIH1_22735, jpo:G7058_09485, kox:KOX_00445, mcb:Mycch_1002, koc:AB185_15965, klw:DA718_08685, ami:Amir_0293, kox:KOX_17315, koe:A225_4373, kva:Kvar_0120, kox:KOX_02715, cst:CLOST_0588, rbn:RBXJA2T_00395, klw:DA718_20960, kox:KOX_13725, kox:KOX_18440, haxi:HAALTHF_04080n, koe:A225_0840, koe:A225_0839, lbj:LBJ_0746, kox:KOX_01605, smag:AN936_04810, kox:KOX_09285, kox:KOX_09290, chy:CHY_0560, hdl:HALDL1_09755, git:C6V83_10585, ipo:Ilyop_2474, elm:ELI_0642, tac:Ta0984, kox:KOX_15885, eas:Entas_0768, kox:KOX_16005, kox:KOX_25790, kox:KOX_25805, kox:KOX_12425, kox:KOX_27140, kll:BJF97_03440, koc:AB185_08700, koe:A225_2291, kom:HR38_07900, kox:KOX_05965, koe:A225_3542, kox:KOX_01220, kox:KOX_14050, kox:KOX_04555, aht:ANTHELSMS3_02580, kox:KOX_16995, pri:PRIO_2645, koc:AB185_18840, kox:KOX_25245, djj:COP05_03410, dau:Daud_2046, koe:A225_4043, kox:KOX_01145, hhm:BN341_18130, dda:Dd703_3700, kox:KOX_16975, koc:AB185_25130, kox:KOX_16135, klw:DA718_09010, kox:KOX_21490, kox:KOX_16980, kox:KOX_01150, kox:KOX_25240, kox:KOX_16985

Subsystem: Pyrimidine metabolism